Cardiolipin Biosynthesis CL(15:1(11Z)/15:1(9Z)/16:1(9Z)/18:1(9Z)) (SMP0011108, PW011966)

Organism: Saccharomyces cerevisiae
Category: Metabolic

Description
The biosynthesis of cardiolipin (CL) begins in the endoplasmic reticulum. Glycerone phosphate interacts with an NADPH resulting in the release of NADP and glycerol 3-phosphate. Glycerol 3-phosphate reacts with glycerol-3-phosphate O-acyltransferase resulting in the release of 1-acyl-sn-glycerol 3-phosphate (lysophosphatidic acid or LysoPA). The resulting compound reacts with an acyl-CoA via lysophosphatidate acyltransferase, resulting in the release of a phosphatidic acid (PA or 1,2-diacyl-sn-glycerol 3-phosphate). Phosphatidic acid is transported to the mitochondrial outer membrane. Once in, it gets transported into the mitochondrial inner membrane. The phosphatidic acid reacts with cytidine triphosphate through a phosphatidate cytidyltransferase resulting in the release of a CDP-diacylglycerol (CDP-DG). The resulting compound reacts with a glycerol 3-phosphate through a CDP-diacylglycerol-glycerol-3-phosphate 3-phosphatidyltransferase resulting in the release of cytidine monophosphate and phosphatidylglycerophosphate (PGP). PGP reacts with phosphatidylglycerophosphatase GEP4 resulting in the release of phosphatidylglycerol (PG). PG reacts with a CDP-DG through a cardiolipin synthase resulting in the release of CL and cytidine monophosphate. Cardiolipin remodelling begins with the removal of an acyl chain to form 1-monolysocardiolipin (1-MLCL) via the lipase Cld1p. This is followed by the enzyme Taz1p transferring an acyl chain from a phospholipid (e.g. phosphatidylcholine) to reform cardiolipin.

Steps
1. Hydrogen Ion + Glycerone phosphate + NADPH => NADP + Glycerol 3-phosphate
2. (2E)-Hexadecenoyl-CoA + Glycerol 3-phosphate => Coenzyme A + 1-palmitoylglycerol 3-phosphate; catalysed by Glycerol-3-phosphate O-acyltransferase (GPT2, SCT1)
3. Palmityl-CoA + 1-palmitoylglycerol 3-phosphate => Coenzyme A + PA(15:1(11Z)/15:1(9Z)); catalysed by oleoyl-CoA: lysophosphatidate acyltransferase (LOA1, ALE1, TGL4, SLC1, TGL5)
4. Transport: PA(15:1(11Z)/15:1(9Z)) [Endoplasmic Reticulum] => PA(15:1(11Z)/15:1(9Z)) [Mitochondrial Outer Membrane]; transporter: ERMES COMPLEX (MMM1, MDM12, MDM10, MDM34)
5. Transport: PA(15:1(11Z)/15:1(9Z)) [Mitochondrial Outer Membrane] => PA(15:1(11Z)/15:1(9Z)) [Inner Membrane]; transporter: Ups1/Mdm35p heterodimer (UPS1, MDM35)
6. Cytidine triphosphate + PA(15:1(11Z)/15:1(9Z)) + Hydrogen Ion => CDP-DG(15:1(11Z)/15:1(9Z)) + Pyrophosphate; catalysed by Phosphatidate cytidylyltransferase (CDS1, TAM41); EC 2.7.7.41
7. CDP-DG(15:1(11Z)/15:1(9Z)) + Glycerol 3-phosphate => Cytidine monophosphate + Hydrogen Ion + PGP(15:1(11Z)/15:1(9Z)); catalysed by CDP-diacylglycerol--glycerol-3-phosphate 3-phosphatidyltransferase (PGS1); EC 2.7.8.5
8. Water + PGP(15:1(11Z)/15:1(9Z)) => PG(15:1(11Z)/15:1(9Z)) + Phosphate; catalysed by Phosphatidylglycerophosphatase GEP4, mitochondrial (GEP4); EC 3.1.3.27
9. PG(15:1(11Z)/15:1(9Z)) + CDP-DG(16:1(9Z)/18:1(9Z)) => Cytidine monophosphate + Hydrogen Ion + CL(15:1(11Z)/15:1(9Z)/16:1(9Z)/18:1(9Z)); catalysed by Cardiolipin synthase (CMP-forming) (CRD1); EC 2.7.8.41
10. CL(15:1(11Z)/15:1(9Z)/16:1(9Z)/18:1(9Z)) => CL(15:1(11Z)/15:1(9Z)/16:1(9Z)/18:1(9Z)) (the change is not specified)
11. CL(15:1(11Z)/15:1(9Z)/16:1(9Z)/18:1(9Z)) => 1-MLCL(0:0/16:0/16:0/16:0); catalysed by lipase Cldp1 (CENPK1137D_3078)
12. 1-MLCL(0:0/16:0/16:0/16:0) => 2-MLCL(16:0/16:0/16:0/0:0)
13. 2-MLCL(16:0/16:0/16:0/0:0) => 2-MLCL(16:0/16:0/16:0/0:0) (the change is not specified)
14. 2-MLCL(16:0/16:0/16:0/0:0) => CL(15:1(11Z)/15:1(9Z)/16:1(9Z)/18:1(9Z)); catalysed by transacylase Taz1p (CENPK1137D_1833)

Proteins
Glycerol-3-phosphate O-acyltransferase 2 (GPT2, P36148); Glycerol-3-phosphate O-acyltransferase 1 (SCT1, P32784); acyl-CoA:lyso-phospholipid acyltransferase (ALE1, Q08548); Probable 1-acyl-sn-glycerol-3-phosphate acyltransferase (SLC1, P33333); Lipase 4 (TGL4, P36165); Lysophosphatidic acid:oleoyl-CoA acyltransferase 1 (LOA1, Q06508); Lipase 5 (TGL5, Q12043); CDP-diacylglycerol--glycerol-3-phosphate 3-phosphatidyltransferase (PGS1, P25578); Phosphatidate cytidylyltransferase, mitochondrial (TAM41, P53230); Phosphatidylglycerophosphatase GEP4, mitochondrial (GEP4, P38812); Protein UPS1, mitochondrial (UPS1, Q05776); Mitochondrial distribution and morphology protein 34 (MDM34, P53083); Phosphatidate cytidylyltransferase (CDS1, P38221); Mitochondrial distribution and morphology protein 35 (MDM35, O60200); Maintenance of mitochondrial morphology protein 1 (MMM1, P41800); Mitochondrial distribution and morphology protein 10 (MDM10, P18409); Mitochondrial distribution and morphology protein 12 (MDM12, Q92328); Cardiolipin synthase (CMP-forming) (CRD1, Q07560); lipase Cldp1 (CENPK1137D_3078, N1P9W4); transacylase Taz1p (CENPK1137D_1833, N1NWI7)

Metabolites
(2E)-Hexadecenoyl-CoA; 1-MLCL(0:0/16:0/16:0/16:0); 1-palmitoylglycerol 3-phosphate; 2-MLCL(16:0/16:0/16:0/0:0); CDP-DG(15:1(11Z)/15:1(9Z)); CDP-DG(16:1(9Z)/18:1(9Z)); CL(15:1(11Z)/15:1(9Z)/16:1(9Z)/18:1(9Z)); Coenzyme A; Cytidine monophosphate; Cytidine triphosphate; Glycerol 3-phosphate; Glycerone phosphate; Hydrogen Ion; NADP; NADPH; PA(15:1(11Z)/15:1(9Z)); PG(15:1(11Z)/15:1(9Z)); PGP(15:1(11Z)/15:1(9Z)); Palmityl-CoA; Phosphate; Pyrophosphate; Water